agita_genomic (mishakula-group/Dechloromonas_agitata_GSM): genome-scale metabolic model of an organism or community that the file does not name
File sample_2_1.xml in the GitHub repository mishakula-group/Dechloromonas_agitata_GSM.
Description: This is a community metabolic model generated with PyCoMo v0.3.0, containing 2 members.
Commnuity members: agitata, zr20
Model generation date: 27. 06. 2026
Notes of agitata: {'gapseq version': '1.4.0 9d4ff30f; Sequence DB md5sum: 954ab58 (2024-11-06, Bacteria)'}

The model has 5531 reactions, 5177 metabolites and 1018 genes. Metabolites by compartment: fraction_reaction 3154, agitata_c 1273, zr20_c 387, medium 152, agitata_e 150, zr20_p 24, zr20_e 19, agitata_p 15, agitata_bio 1, agitata_medium 1, zr20_medium 1.
The model file names no subsystems; reactions are grouped by the subsystem or pathway that their identifiers have in BiGG, VMH, KEGG or MetaCyc, so a group may be only a fragment of its pathway.

Subsystems (reactions, genes):
- Exchange and demand reactions: 3310, 0
- Transport: 1030, 615
- Cofactor and Prosthetic Group Biosynthesis: 68, 61
- Nucleotide Salvage Pathway: 57, 18
- Reactions with no subsystem: 50, 41
- Glycolysis / Gluconeogenesis: 31, 24
- Fatty acid biosynthesis: 31, 23
- Arginine and proline metabolism: 30, 20
- Alternate Carbon Metabolism: 25, 25
- Cell Envelope Biosynthesis: 21, 17
- Purine metabolism: 19, 11
- Membrane Lipid Metabolism: 19, 15
- Pyruvate metabolism: 18, 23
- Fructose and mannose metabolism: 17, 9
- Tyrosine, Tryptophan, and Phenylalanine Metabolism: 15, 18
- Propanoate metabolism: 15, 19
- Pentose phosphate pathway: 15, 6
- tRNA charging: 15, 16
- Purine and Pyrimidine Biosynthesis: 14, 10
- Tyrosine metabolism: 14, 5
- Transport, extracellular: 14, 5
- Threonine and Lysine Metabolism: 13, 13
- Histidine metabolism: 13, 13
- Valine, leucine and isoleucine degradation: 13, 13
- Citrate cycle (TCA cycle): 12, 10
- Amino sugar and nucleotide sugar metabolism: 12, 9
- Glycerophospholipid metabolism: 12, 5
- Valine, leucine and isoleucine biosynthesis: 12, 11
- Butanoate metabolism: 11, 17
- Pyrimidine metabolism: 11, 12
- Methionine Metabolism: 11, 9
- Folate biosynthesis: 11, 7
- Glycine, serine and threonine metabolism: 11, 11
- Glyoxylate and dicarboxylate metabolism: 11, 9
- Lipopolysaccharide Biosynthesis / Recycling: 11, 8
- Citric Acid Cycle: 10, 10
- alpha-Linolenic acid metabolism: 10, 5
- Pantothenate and CoA biosynthesis: 9, 10
- Tryptophan metabolism: 9, 11
- Cysteine Metabolism: 9, 9
- Cysteine and methionine metabolism: 9, 10
- Valine, leucine, and isoleucine metabolism: 9, 11
- Nitrogen metabolism: 8, 10
- Pentose and glucuronate interconversions: 8, 6
- Lysine biosynthesis: 8, 6
- Phenylalanine, tyrosine and tryptophan biosynthesis: 8, 8
- Folate Metabolism: 8, 9
- Porphyrin and chlorophyll metabolism: 8, 3
- Lipopolysaccharide biosynthesis: 8, 5
- Drug metabolism - other enzymes: 8, 5
- Fatty Acid Metabolism: 7, 5
- Glutathione metabolism: 7, 5
- Alanine and Aspartate Metabolism: 7, 6
- Inorganic Ion Transport and Metabolism: 7, 25
- Transport, Mitochondrial: 7, 4
- Methane metabolism: 6, 5
- Anaplerotic Reactions: 6, 6
- Nucleotides: 6, 5
- NAD Metabolism: 6, 6
- C5-Branched dibasic acid metabolism: 6, 3
- Selenocompound metabolism: 6, 5
- Terpenoid backbone biosynthesis: 6, 3
- Geraniol degradation: 6, 7
- Drug metabolism - cytochrome P450: 6, 3
- Riboflavin metabolism: 5, 5
- Alanine, aspartate and glutamate metabolism: 5, 4
- Fatty acid oxidation: 5, 2
- Lysine metabolism: 5, 8
- Thiamine metabolism: 5, 3
- Peptidoglycan biosynthesis: 5, 4
- Fatty acid elongation: 5, 3
- Primary bile acid biosynthesis: 5, 2
- Xylene degradation: 5, 3
- Ubiquinone and other terpenoid-quinone biosynthesis: 5, 2
- Oxidative Phosphorylation: 4, 9
- Benzoate degradation: 4, 3
- Carbohydrates and related molecules: 4, 5
- Nicotinate and nicotinamide metabolism: 4, 3
- Sulfur metabolism: 4, 5
- Nucleotide Metabolism: 4, 1
- beta-Alanine metabolism: 4, 4
- One carbon pool by folate: 4, 3
- Glycerolipid metabolism: 4, 4
- Biosynthesis of steroids: 4, 3
- Taurine and hypotaurine metabolism: 4, 3
- Fatty Acid Degradation: 4, 4
- Selenoamino acid metabolism: 4, 7
- Toluene degradation: 4, 3
- Transport, Inner Membrane: 4, 9
- Transport, Outer Membrane Porin: 4, 1
- Biosynthesis of unsaturated fatty acids: 4, 2
- Glycine and Serine Metabolism: 3, 3
- Galactose metabolism: 3, 2
- Carbon fixation pathways in prokaryotes: 3, 1
- D-Glutamine and D-glutamate metabolism: 3, 3
- Phenylalanine metabolism: 3, 4
- Valine, leucine and isoleucine degradation;Valine, leucine and isoleucine biosynthesis: 3, 2
- Fatty acid activation: 3, 2
- Starch and sucrose metabolism: 3, 4
- Methylglyoxal Metabolism: 3, 4
- Aminosugar metabolism: 3, 1
- 1,2-propanediol biosynthesis from lactate (engineered): 3, 1
- Naphthalene degradation: 3, 3
- Chlorocyclohexane and chlorobenzene degradation: 3, 3
- Chloroalkane and chloroalkene degradation: 3, 3
- Limonene and pinene degradation: 3, 3
- fatty acid alpha-oxidation I: 3, 2
- fructan biosynthesis: 2, 1
- Glutamate metabolism;Nitrogen metabolism: 2, 3
- Central Metabolism: 2, 1
- Glutamate metabolism;Nitrogen metabolism;Arginine and proline metabolism: 2, 4
- Amino Acid Metabolism: 2, 2
- Glutamate metabolism: 2, 3
- TCA cycle;CO2 fixation: 2, 4
- Aminosugars metabolism: 2, 5
- Glyoxylate Metabolism: 2, 2
- Polyamine metabolism: 2, 1
- Murein Recycling: 2, 2
- Aromatic Compound degradation: 2, 2
- Urea cycle and metabolism of amino groups: 2, 3
- VITAMIN A METABOLISM: 2, 3
- Aromatic Acid Breakdown: 2, 3
- Cyanoamino acid metabolism: 2, 0
- Fatty acid elongation in mitochondria: 2, 1
- TETRAHYDROBIOPTERIN METABOLISM: 2, 2
- Caprolactam degradation: 2, 3
- conversion of succinate to propanoate: 2, 3
- Aminobenzoate degradation: 2, 2
- Vitamins and Cofactor Biosynthesis: 2, 1
- Biosynthesis of ansamycins: 2, 1
- adenosylcobalamin biosynthesis II (aerobic): 2, 1
- Fluorobenzoate degradation: 2, 1
- superpathway of fatty acid biosynthesis II (plant): 2, 4
- superpathway of branched chain amino acid biosynthesis: 2, 1
- aerobic respiration I (cytochrome c): 2, 5
- thiazole biosynthesis II (aerobic bacteria): 2, 2
- ROS Detoxification: 1, 1
- Glycolysis / Gluconeogenesis;Alanine and aspartate metabolism: 1, 4
- Cell wall: 1, 1
- Biomass and maintenance functions: 1, 6
- iron reduction and absorption: 1, 0
- Ascorbate and aldarate metabolism: 1, 1
- NAD/NADH phosphorylation and dephosphorylation: 1, 1
- Cofactor biosynthesis: Riboflavin biosynthesis: 1, 1
- acetyl-CoA biosynthesis II (NADP-dependent pyruvate dehydrogenase): 1, 1
- Carbon fixation;Pyruvate metabolism: 1, 2
- superoxide radicals degradation: 1, 1
- Other Amino Acid Metabolism: 1, 1
- Alanine and aspartate metabolism;Glycine, serine and threonine metabolism: 1, 1
- Urea cycle/amino group metabolism: 1, 0
- Cysteine metabolism;Sulfur metabolism: 1, 1
- Redox Metabolism: 1, 1
- S-methyl-L-methionine cycle: 1, 1
- Inositol Metabolism: 1, 2
- Glutamate metabolism;Glutathione metabolism: 1, 1
- beta-alanine biosynthesis II: 1, 3
- Carbon fixation: 1, 2
- Carbon fixation in photosynthetic organisms: 1, 1
- Synthesis and degradation of ketone bodies: 1, 1
- Xylose Metabolism: 1, 1
- Purine catabolism: 1, 1
- Glycine, serine, alanine, and threonine metabolism: 1, 1
- Glycine, serine and threonine metabolism;Lysine biosynthesis: 1, 1
- Methionine metabolism;Urea cycle and metabolism of amino groups: 1, 1
- L-lysine biosynthesis I: 1, 1
- Nucleotides and nucleic acids: 1, 1
- 1 2 Propanediol Catabolism: 1, 1
- Calvin cycle/Pentose phosphate pathway: 1, 1
- Alternate Carbon and Nitrogen source, Amines and Polyamines Metabolism: 1, 2
- Gluconeogenesis: 1, 1
- Complex Alcohol Metabolism: 1, 1
- Amino acids and related molecules: 1, 1
- Cofactor and Prosthetic Group Biosynthesis, Pantothenate and CoA Biosynthesis: 1, 1
- CoA Catabolism: 1, 2
- Lysine degradation: 1, 2
- Proline Metabolism: 1, 0
- oleate beta-oxidation (isomerase-dependent, yeast): 1, 1
- Purine metabolism (De novo): 1, 1
- Quinone Biosynthesis: 1, 1
- Lipids: 1, 1
- Ethylbenzene degradation: 1, 1
- Styrene degradation: 1, 1
- acetyl-CoA fermentation to butanoate II: 1, 2
- unsaturated, even numbered fatty acid beta-oxidation: 1, 2
- Peptidoglycan Metabolism: 1, 1
- Vitamin B6 metabolism: 1, 1
- L-leucine degradation III: 1, 1
- arsenate detoxification I (glutaredoxin): 1, 1
- Vitamin B12 metabolism: 1, 1
- fluoroacetate and fluorothreonine biosynthesis: 1, 2
- UREA CYCLE: 1, 1
- Transport, chloroplast: 1, 8
- long-chain fatty acid activation: 1, 2
- Energy Metabolism: 1, 2
- Aminoacyl-tRNA biosynthesis: 1, 1
- tRNA Metabolism: 1, 1
- Ether lipid metabolism: 1, 1
- 9-decynoate biosynthesis: 1, 1
- superpathway of chorismate metabolism: 1, 1
- NAD de novo biosynthesis IV (anaerobic): 1, 2
- superpathway of histidine, purine, and pyrimidine biosynthesis: 1, 1
- palmitate biosynthesis I (animals and fungi): 1, 1
- sporopollenin precursors biosynthesis: 1, 0
- TCA cycle VII (acetate-producers): 1, 0
- pyruvate fermentation to propanoate I: 1, 1
- fatty acid salvage: 1, 2
- L-tryptophan degradation V (side chain pathway): 1, 2
- acetoin degradation: 1, 2
- Polyprenyl Metabolism: 1, 0
- L-malate degradation I: 1, 2
- superpathway of pyridoxal 5'-phosphate biosynthesis and salvage: 1, 1
- Retinol metabolism: 1, 2
- Streptomycin biosynthesis: 1, 1
- nitrate reduction I (denitrification): 1, 2
- CoA Biosynthesis: 1, 1
- L-methionine degradation II: 1, 2
- superpathway of fucose and rhamnose degradation: 1, 1
- coenzyme B/coenzyme M regeneration I (methanophenazine-dependent): 1, 2
- octane oxidation: 1, 2
- diethylphosphate degradation: 1, 1
- thiazole component of thiamine diphosphate biosynthesis I: 1, 2
- thiazole biosynthesis I (facultative anaerobic bacteria): 1, 2
- methylerythritol phosphate pathway II: 1, 1
- NAD phosphorylation and dephosphorylation: 1, 2
- superpathway of fatty acid biosynthesis initiation (E. coli): 1, 2
- 5'-deoxyadenosine degradation I: 1, 1
- 5,6-dimethylbenzimidazole biosynthesis II (anaerobic): 1, 1
- coenzyme B/coenzyme M regeneration IV (H2-dependent): 1, 1
- L-lysine degradation VI: 1, 0
- Lipid A-core biosynthesis (E. coli K-12): 1, 0
- superpathway of phospholipid biosynthesis I (bacteria): 1, 0
- Stickland Reaction: 1, 0
- L-cysteine degradation III: 1, 0

Biomass reaction Bacterial Gram-negative biomass reaction: 0.00394668 10-Formyltetrahydrofolate0 [agitata_c] + 0.00394668 5-Methyltetrahydrofolate0 [agitata_c] + 0.00394668 ACP0 [agitata_c] + 0.00729445 Zn2+0 [agitata_c] + 0.00394668 Calomide0 [agitata_c] + 0.487625 L-Alanine0 [agitata_c] + 0.00394668 S-Adenosyl-L-methionine0 [agitata_c] + 0.280784 L-Arginine0 [agitata_c] + 0.228824 L-Asparagine0 [agitata_c] + 0.228824 L-Aspartate0 [agitata_c] + 40.1655 ATP0 [agitata_c] + 0.00729445 Ca2+0 [agitata_c] + 0.00729445 Cl--c0 [agitata_p] + 0.00394668 CoA0 [agitata_c] + 0.00729445 Co2+0 [agitata_c] + 0.013799 core oligosaccharide lipid A [agitata_c] + 0.013799 Peptidoglycan polymer (n subunits) [agitata_c] + 0.0104044 Diisoheptadecanoylphosphatidylethanolamine0 [agitata_c] + 0.0104044 Dianteisoheptadecanoylphosphatidylethanolamine0 [agitata_c] + 0.0104044 Diisoheptadecanoylphosphatidylglycerol [agitata_c] + 0.0104044 Dianteisoheptadecanoylphosphatidylglycerol [agitata_c] + 0.0104044 Stearoylcardiolipin (B. subtilis) [agitata_c] + 0.0104044 Isoheptadecanoylcardiolipin (B. subtilis) [agitata_c] + 0.0104044 Anteisoheptadecanoylcardiolipin (B. subtilis) [agitata_c] + 0.126318 CTP0 [agitata_c] + 0.00729445 Cu2+0 [agitata_c] + 0.0869331 L-Cysteine0 [agitata_c] + 0.0246833 dATP0 [agitata_c] + 0.0254861 dCTP0 [agitata_c] + 0.0254861 dGTP0 [agitata_c] + 0.013799 Bactoprenyl diphosphate0 [agitata_c] + 0.0246833 TTP0 [agitata_c] + 0.00394668 FAD0 [agitata_c] + 0.00729445 Fe2+0 [agitata_c] + 0.00729445 fe30 [agitata_c] + 0.249808 L-Glutamine0 [agitata_c] + 0.249808 L-Glutamate0 [agitata_c] + 0.581552 Glycine0 [agitata_c] + 0.00394668 GSH0 [agitata_c] + 0.203372 GTP0 [agitata_c] + 34.9229 H2O0 [agitata_c] + 0.0899308 L-Histidine0 [agitata_c] + 0.275788 L-Isoleucine0 [agitata_c] + 0.00729445 K+0 [agitata_c] + 0.427671 L-Leucine0 [agitata_c] + 0.325749 L-Lysine0 [agitata_c] + 0.145888 L-Methionine0 [agitata_c] + 0.00729445 Mg0 [agitata_c] + 0.00729445 Mn2+0 [agitata_c] + 0.00394668 NAD0 [agitata_c] + 0.00394668 NADP0 [agitata_c] + 0.0104044 phosphatidylethanolamine dioctadecanoyl0 [agitata_c] + 0.0104044 Phosphatidylglycerol dioctadecanoyl0 [agitata_c] + 0.175865 L-Phenylalanine0 [agitata_c] + 0.00394668 Heme0 [agitata_c] + 0.209839 L-Proline0 [agitata_c] + 0.00394668 Putrescine0 [agitata_c] + 0.00394668 Pyridoxal phosphate [agitata_c] + 0.00394668 Riboflavin0 [agitata_c] + 0.204842 L-Serine0 [agitata_c] + 0.00394668 Siroheme [agitata_c] + 0.00729445 Sulfate0 [agitata_c] + 0.00394668 Spermidine0 [agitata_c] + 0.00394668 Tetrahydrofolate0 [agitata_c] + 0.00394668 TPP0 [agitata_c] + 0.240815 L-Threonine0 [agitata_c] + 0.0539585 L-Tryptophan0 [agitata_c] + 0.130899 L-Tyrosine0 [agitata_c] + 0.136423 UTP0 [agitata_c] + 0.401691 L-Valine0 [agitata_c] + 0.01 agitata_bio1 upper bound [fraction_reaction] => 0.00394668 apo-ACP [agitata_c] + 40 ADP0 [agitata_c] + 0.00394668 Cobinamide0 [agitata_c] + Biomass [agitata_bio] + 0.013799 Peptidoglycan polymer (n-1 subunits) [agitata_c] + 0.00394668 Dimethylbenzimidazole0 [agitata_c] + 40 H+0 [agitata_c] + 39.9927 Phosphate0 [agitata_c] + 0.731928 PPi0 [agitata_c]

Biomass reaction biomass objective function: 0.002 1,2-dipalmitoyl-phosphatidylserine [zr20_c] + 3e-06 2-dehydro-3-deoxy-D-gluconate-6-phosphate [zr20_c] + 0.003 2-phospho-D-glycerate [zr20_c] + 0.003 3-phospho-D-glycerate [zr20_c] + 0.00015 6-phospho D-gluconate [zr20_c] + 0.053 N-acetylmuramoyl-L-alanyl-D-glutamyl-meso-2,6-diaminopimelyl-D-alanyl-D-alanine-diphosphoundecaprenol [zr20_c] + 0.00022 biotin [zr20_c] + 0.047 CTP [zr20_c] + 0.0021 dATP [zr20_c] + 0.002 dCTP [zr20_c] + 0.001 D-glycerate [zr20_c] + 0.002 dGTP [zr20_c] + 0.003 dihydroxyacetone phosphate [zr20_c] + 6.3e-08 dialurate [zr20_c] + 0.007 dipalmitoyl phosphatidate [zr20_c] + 0.036 D-ribose [zr20_c] + 0.0021 dTTP [zr20_c] + 0.106 ectoine [zr20_c] + 0.00022 FAD [zr20_c] + 0.001 fructose-1,6-bisphosphate [zr20_c] + 0.00022 FMN [zr20_c] + 0.00022 FMNH2 [zr20_c] + 0.002 D-glucose 6-phosphate [zr20_c] + 0.005 beta-D-galactose [zr20_c] + 0.00022 glutathione [zr20_c] + 0.004 lactate [zr20_c] + 0.025 lanosterol [zr20_c] + 0.024 Lysteine [zr20_c] + 0.078 L-histidine [zr20_c] + 0.001 Kdo2-lipid A [zr20_c] + 0.001 lipid IVA [zr20_c] + 0.182 L-lysine [zr20_c] + 0.093 L-methionine [zr20_c] + 0.161 L-proline [zr20_c] + 0.194 L-serine [zr20_c] + 0.229 L-threonine [zr20_c] + 0.072 L-tryptophan [zr20_c] + 0.008 maltose [zr20_c] + 0.329 palmitate [zr20_c] + 0.086 phosphatidylethanolamine [zr20_c] + 0.005 phosphoenolpyruvate [zr20_c] + 0.059 phosphatidylglycerol [zr20_c] + 0.00022 protoheme IX [zr20_c] + 0.029 PPPi [zr20_c] + 0.00022 riboflavin [zr20_c] + 0.004 (S)-malate [zr20_c] + 0.01 squalene [zr20_c] + 0.002 stearate [zr20_c] + 0.002 succinate [zr20_c] + 0.026 sucrose [zr20_c] + 0.05 UTP [zr20_c] + 0.01 zr20_BOF upper bound [fraction_reaction] + 0.02 acetate [zr20_c] + 0.0001 acetyl-CoA [zr20_c] + 0.45 alpha-D-glucose [zr20_c] + 0.00022 S-adenosyl-L-methionine [zr20_c] + 0.001 AMP [zr20_c] + 110.055 ATP [zr20_c] + 0.01 Ca+2 [zr20_c] + 0.001 citrate [zr20_c] + 0.00022 coenzyme A [zr20_c] + 6.3e-08 coenzyme B12 [zr20_c] + 0.01 copper [zr20_c] + 0.022 D-arabinose [zr20_c] + 0.0011 D-ribulose 5-phosphate [zr20_c] + 0.003 D-fructose 6-phosphate [zr20_c] + 0.0059 Fe2+ [zr20_c] + 0.7 formate [zr20_c] + 0.001 fumarate [zr20_c] + 0.339 glycine [zr20_c] + 0.047 GTP [zr20_c] + 110 H2O [zr20_c] + 0.366 L-alanine [zr20_c] + 0.149 L-arginine [zr20_c] + 0.119 L-asparagine [zr20_c] + 0.409 L-aspartate [zr20_c] + 0.15 L-glutamine [zr20_c] + 0.487 L-glutamate [zr20_c] + 0.203 L-isoleucine [zr20_c] + 0.332 L-leucine [zr20_c] + 0.171 L-phenylalanine [zr20_c] + 0.111 L-tyrosine [zr20_c] + 0.278 L-valine [zr20_c] + 0.07 Mg2+ [zr20_c] + 0.01 myristate [zr20_c] + 0.002 NAD+ [zr20_c] + 0.002 NADH [zr20_c] + 0.001 NADP+ [zr20_c] + 0.001 NADPH [zr20_c] + 0.015 pyruvate [zr20_c] + 0.00022 tetrahydrofolate [zr20_c] => Biomass [zr20_medium] + 110 ADP [zr20_c] + 110 H+ [zr20_c] + 110 phosphate [zr20_c]